Transport, thylakoid lumen in Chlamydomonas reinhardtii
Subsystem of Chang2011_MetabolicNetworkReconstruction_ChlamydomonasReinhardtii (WiFuchs/cvmax), a genome-scale metabolic model of Chlamydomonas reinhardtii. It holds 18 reactions and 4 genes.

- alpha-Carotene [chloroplast] <=> alpha-Carotene [thylakoid Lumen]. alpha-carotene transport, no gene assigned.
- beta-Carotene [thylakoid Lumen] <=> beta-Carotene [chloroplast]. beta carotene transport (Thylakoid Lumen), no gene assigned.
- Chlorophyll a [chloroplast] <=> Chlorophyll a [thylakoid Lumen]. chlorophyll a transport, lumen, no gene assigned.
- Chlorophyllide b [chloroplast] <=> Chlorophyllide b [thylakoid Lumen]. chlorophyllide b transport, lumen, no gene assigned.
- gamma-Carotene [chloroplast] <=> gamma-Carotene [thylakoid Lumen]. gamma-carotene transport, no gene assigned.
- Geranylgeranyl diphosphate [chloroplast] <=> Geranylgeranyl diphosphate [thylakoid Lumen]. Geranylgeranyl diphosphate transport via diffusion, thylakoid lumen, no gene assigned.
- Oxidized glutathione [chloroplast] <=> Oxidized glutathione [thylakoid Lumen]. oxidized glutathione transport via diffusion, lumen, no gene assigned.
- Reduced glutathione [chloroplast] <=> Reduced glutathione [thylakoid Lumen]. reduced glutathione transport via diffusion, lumen, no gene assigned.
- H2O [thylakoid Lumen] <=> H2O [chloroplast]. H2O transport by passive diffusion, Thylakoid Lumen, encoded by CRv4_Au5.s12.g4049.t1 or CRv4_Au5.s17.g7269.t1.
- H+ [chloroplast] <=> H+ [thylakoid Lumen]. proton transport via diffusion, thylakoid lumen, no gene assigned.
- Magnesium [chloroplast] <=> Magnesium [thylakoid Lumen]. Divalent cation (Mg2+) transport system, thylakoid, encoded by CRv4_Au5.s13.g4356.t1.
- NADPH [chloroplast] <=> NADPH [thylakoid Lumen]. NADPH transport  by free diffusion, Thylakoid Lumen, no gene assigned.
- NADP+ [chloroplast] <=> NADP+ [thylakoid Lumen]. NADP transport  by free diffusion, Thylakoid Lumen, no gene assigned.
- O2 [chloroplast] <=> O2 [thylakoid Lumen]. O2 transport (diffusion), Thylakoid Lumen, no gene assigned.
- Phytyl diphosphate [chloroplast] <=> Phytyl diphosphate [thylakoid Lumen]. Isopentenyl diphosphate transport via diffusion, thylakoid lumen, no gene assigned.
- Diphosphate [chloroplast] <=> Diphosphate [thylakoid Lumen]. Diphosphate transport via diffusion, thylakoid lumen, no gene assigned.
- ATP [chloroplast] + Chlorophyllide a [thylakoid Lumen] + H2O [chloroplast] => ADP [chloroplast] + Chlorophyllide a [chloroplast] + H+ [chloroplast] + Phosphate [chloroplast]. chlorophyllide a transport via ABC system, thylakoid lumen, encoded by CRv4_Au5.s4.g11849.t1.
- ATP [chloroplast] + Chlorophyllide a [chloroplast] + H2O [chloroplast] => ADP [chloroplast] + Chlorophyllide a [thylakoid Lumen] + H+ [chloroplast] + Phosphate [chloroplast]. chlorophyllide a transport via ABC system, thylakoid lumen, encoded by CRv4_Au5.s4.g11849.t1.